One subsystem of Clostridium_butyricum_strain_KNU-L09_SEED_model (Waschina/gapseqEval), a genome-scale metabolic model of Clostridium butyricum: 4 reactions and 7 genes.
The model file names no subsystems; reactions are grouped by the subsystem or pathway that their identifiers have in BiGG, VMH, KEGG or MetaCyc, so a group may be only a fragment of its pathway.

1. ammonium-hydroxide:NADP+ oxidoreductase, EC 1.6.6.-, 1.7.1.15, 1.7.1.4
   3 NADH + 5 H+ + Nitrite -> 2 H2O + 3 NAD + NH3  (cytosol_0)
   Genes: fig|1492.48.peg.2579 or fig|1492.48.peg.2578

2. ammonia NAD plus oxidoreductase, EC 1.7.1.10, 1.7.99.1
   H2O + NAD + NH3 <-> NADH + 2 H+ + Hydroxylamine  (cytosol_0)
   Genes: fig|1492.48.peg.1046 or fig|1492.48.peg.3987

3. reduced ferredoxin:dinitrogen oxidoreductase (ATP-hydrolysing), EC 1.18.6.1
   16 H2O + 16 ATP + N2 + 8 Reducedferredoxin <-> 16 ADP + 16 Phosphate + 2 NH3 + 6 H+ + 8 Oxidizedferredoxin + H2  (cytosol_0)
   Genes: fig|1492.48.peg.3776 or fig|1492.48.peg.3777 or fig|1492.48.peg.3773

4. Nitrite reductase NADPH, EC 1.7.1.4
   3 NADPH + 5 H+ + Nitrite -> 2 H2O + 3 NADP + NH3  (cytosol_0)
   Genes: fig|1492.48.peg.2579 or fig|1492.48.peg.2578

Genes: fig|1492.48.peg.2579, fig|1492.48.peg.2578, fig|1492.48.peg.1046, fig|1492.48.peg.3987, fig|1492.48.peg.3776, fig|1492.48.peg.3777, fig|1492.48.peg.3773

Subsystem: Nitrogen metabolism